Cell Envelope Biosynthesis in an organism or community that the file does not name
Subsystem of ModelinRefCondition_thf_c (bgoli/cbmpy-dev), a genome-scale metabolic model of an organism or community that the file does not name. It holds 70 reactions.
The model file names no subsystems; reactions are grouped by the subsystem or pathway that their identifiers have in BiGG, VMH, KEGG or MetaCyc, so a group may be only a fragment of its pathway.

- L-Glutamine + D-Fructose 6-phosphate -> L-Glutamate + D-Glucosamine 6-phosphate in the cytosol. glutamine-fructose-6-phosphate transaminase (EC 2.6.1.16), no gene assigned.
- D-Glucosamine 1-phosphate <-> D-Glucosamine 6-phosphate in the cytosol. phosphoglucosamine mutase (EC 5.4.2.10), no gene assigned.
- D-Glutamate <-> L-Glutamate in the cytosol. glutamate racemase (EC 5.1.1.3), no gene assigned.
- H+ + NADPH + Acetoacetyl-ACP <-> (3R)-3-Hydroxyacyl-[acyl-carrier protein] + NADP+ in the cytosol. 3-oxoacyl-[acyl-carrier-protein] reductase (n-C4_0) (EC 1.1.1.100), no gene assigned.
- (3R)-3-Hydroxyacyl-[acyl-carrier protein] -> H2O + But-2-enoyl-[acyl-carrier protein] in the cytosol. 3-hydroxyacyl-[acyl-carrier-protein] dehydratase (n-C4_0) (EC 4.2.1.58), no gene assigned.
- H+ + But-2-enoyl-[acyl-carrier protein] + NADPH -> NADP+ + Butyryl-ACP (n-C4_0ACP) in the cytosol. enoyl-[acyl-carrier-protein] reductase (NADPH) (n-C4_0) (EC 2.3.1.86), no gene assigned.
- H+ + Malonyl-[acyl-carrier protein] + Butyryl-ACP (n-C4_0ACP) -> CO2 + 3-Oxohexanoyl-[acyl-carrier protein] + acyl carrier protein in the cytosol. 3-oxoacyl-[acyl-carrier-protein] synthase (n-C6_0) (EC 2.3.1.86), no gene assigned.
- H+ + NADPH + 3-Oxohexanoyl-[acyl-carrier protein] <-> (R)-3-Hydroxyhexanoyl-[acyl-carrier protein] + NADP+ in the cytosol. 3-oxoacyl-[acyl-carrier-protein] reductase (n-C6_0) (EC 1.1.1.100, 2.3.1.-, 2.3.1.85), no gene assigned.
- (R)-3-Hydroxyhexanoyl-[acyl-carrier protein] -> H2O + trans-Hex-2-enoyl-[acyl-carrier protein] in the cytosol. 3-hydroxyacyl-[acyl-carrier-protein] dehydratase (n-C6_0) (EC 2.3.1.-, 2.3.1.85, 2.3.1.86), no gene assigned.
- H+ + trans-Hex-2-enoyl-[acyl-carrier protein] + NADPH -> NADP+ + Hexanoyl-ACP (n-C6_0ACP) in the cytosol. enoyl-[acyl-carrier-protein] reductase (NADPH) (n-C6_0) (EC 2.3.1.86), no gene assigned.
- H+ + Malonyl-[acyl-carrier protein] + Hexanoyl-ACP (n-C6_0ACP) -> CO2 + 3-Oxooctanoyl-[acyl-carrier protein] + acyl carrier protein in the cytosol. 3-oxoacyl-[acyl-carrier-protein] synthase (n-C8_0) (EC 2.3.1.86), no gene assigned.
- H+ + NADPH + 3-Oxooctanoyl-[acyl-carrier protein] <-> (R)-3-Hydroxyoctanoyl-[acyl-carrier protein] + NADP+ in the cytosol. 3-oxoacyl-[acyl-carrier-protein] reductase (n-C8_0) (EC 1.1.1.100, 2.3.1.-, 2.3.1.85), no gene assigned.
- (R)-3-Hydroxyoctanoyl-[acyl-carrier protein] -> H2O + trans-Oct-2-enoyl-[acyl-carrier protein] in the cytosol. 3-hydroxyacyl-[acyl-carrier-protein] dehydratase (n-C8_0) (EC 2.3.1.-, 2.3.1.85, 2.3.1.86), no gene assigned.
- H+ + trans-Oct-2-enoyl-[acyl-carrier protein] + NADPH -> NADP+ + Octanoyl-ACP (n-C8_0ACP) in the cytosol. enoyl-[acyl-carrier-protein] reductase (NADPH) (n-C8_0) (EC 2.3.1.86), no gene assigned.
- H+ + Malonyl-[acyl-carrier protein] + Octanoyl-ACP (n-C8_0ACP) -> CO2 + 3-Oxodecanoyl-[acyl-carrier protein] + acyl carrier protein in the cytosol. 3-oxoacyl-[acyl-carrier-protein] synthase (n-C10_0) (EC 2.3.1.86), no gene assigned.
- H+ + 3-Oxodecanoyl-[acyl-carrier protein] + NADPH <-> (R)-3-Hydroxydecanoyl-[acyl-carrier protein] + NADP+ in the cytosol. 3-oxoacyl-[acyl-carrier-protein] reductase (n-C10_0) (EC 1.1.1.100, 2.3.1.-, 2.3.1.85), no gene assigned.
- (R)-3-Hydroxydecanoyl-[acyl-carrier protein] -> H2O + trans-Dec-2-enoyl-[acyl-carrier protein] in the cytosol. 3-hydroxyacyl-[acyl-carrier-protein] dehydratase (n-C10_0) (EC 2.3.1.-, 2.3.1.85, 2.3.1.86), no gene assigned.
- H+ + trans-Dec-2-enoyl-[acyl-carrier protein] + NADPH -> NADP+ + Decanoyl-ACP (n-C10_0ACP) in the cytosol. enoyl-[acyl-carrier-protein] reductase (NADPH) (n-C10_0) (EC 2.3.1.86), no gene assigned.
- H+ + Malonyl-[acyl-carrier protein] + Decanoyl-ACP (n-C10_0ACP) -> CO2 + 3-Oxododecanoyl-[acyl-carrier protein] + acyl carrier protein in the cytosol. 3-oxoacyl-[acyl-carrier-protein] synthase (n-C12_0) (EC 2.3.1.86), no gene assigned.
- H+ + NADPH + 3-Oxododecanoyl-[acyl-carrier protein] <-> (R)-3-Hydroxydodecanoyl-[acyl-carrier protein] + NADP+ in the cytosol. 3-oxoacyl-[acyl-carrier-protein] reductase (n-C12_0) (EC 1.1.1.100, 2.3.1.-, 2.3.1.85), no gene assigned.
- (R)-3-Hydroxydodecanoyl-[acyl-carrier protein] -> H2O + trans-Dodec-2-enoyl-[acyl-carrier protein] in the cytosol. 3-hydroxyacyl-[acyl-carrier-protein] dehydratase (n-C12_0) (EC 2.3.1.-, 2.3.1.85, 2.3.1.86), no gene assigned.
- H+ + trans-Dodec-2-enoyl-[acyl-carrier protein] + NADPH -> NADP+ + Dodecanoyl-ACP (n-C12_0ACP) in the cytosol. enoyl-[acyl-carrier-protein] reductase (NADPH) (n-C12_0) (EC 2.3.1.86), no gene assigned.
- H+ + Malonyl-[acyl-carrier protein] + Dodecanoyl-ACP (n-C12_0ACP) -> CO2 + 3-Oxotetradecanoyl-[acyl-carrier protein] + acyl carrier protein in the cytosol. 3-oxoacyl-[acyl-carrier-protein] synthase (n-C14_0) (EC 2.3.1.86), no gene assigned.
- H+ + NADPH + 3-Oxotetradecanoyl-[acyl-carrier protein] -> (R)-3-Hydroxytetradecanoyl-[acyl-carrier protein] + NADP+ in the cytosol. 3-oxoacyl-[acyl-carrier-protein] reductase (n-C14_0) (EC 1.1.1.100, 2.3.1.-, 2.3.1.85), no gene assigned.
- (R)-3-Hydroxytetradecanoyl-[acyl-carrier protein] -> H2O + trans-Tetradec-2-enoyl-[acyl-carrier protein] in the cytosol. 3-hydroxyacyl-[acyl-carrier-protein] dehydratase (n-C14_0) (EC 2.3.1.-, 2.3.1.85, 2.3.1.86), no gene assigned.
- H+ + trans-Tetradec-2-enoyl-[acyl-carrier protein] + NADPH -> NADP+ + Myristoyl-ACP (n-C14_0ACP) in the cytosol. enoyl-[acyl-carrier-protein] reductase (NADPH) (n-C14_0) (EC 2.3.1.86), no gene assigned.
- H+ + Malonyl-[acyl-carrier protein] + Myristoyl-ACP (n-C14_0ACP) -> CO2 + 3-Oxohexadecanoyl-[acyl-carrier protein] + acyl carrier protein in the cytosol. 3-oxoacyl-[acyl-carrier-protein] synthase (n-C16_0) (EC 2.3.1.86), no gene assigned.
- H+ + NADPH + 3-Oxohexadecanoyl-[acyl-carrier protein] <-> R-3-hydroxypalmitoyl-[acyl-carrier protein] + NADP+ in the cytosol. 3-oxoacyl-[acyl-carrier-protein] reductase (n-C16_0) (EC 1.1.1.100, 2.3.1.-, 2.3.1.85), no gene assigned.
- R-3-hydroxypalmitoyl-[acyl-carrier protein] -> H2O + trans-Hexadec-2-enoyl-[acyl-carrier protein] in the cytosol. 3-hydroxyacyl-[acyl-carrier-protein] dehydratase (n-C16_0) (EC 2.3.1.-, 2.3.1.85, 2.3.1.86), no gene assigned.
- H+ + trans-Hexadec-2-enoyl-[acyl-carrier protein] + NADPH -> NADP+ + Palmitoyl-ACP (n-C16_0ACP) in the cytosol. enoyl-[acyl-carrier-protein] reductase (NADPH) (n-C16_0) (EC 1.3.1.10), no gene assigned.
- H+ + Malonyl-[acyl-carrier protein] + Palmitoyl-ACP (n-C16_0ACP) -> CO2 + 3-Oxooctadecanoyl-[acyl-carrier protein] + acyl carrier protein in the cytosol. 3-oxoacyl-[acyl-carrier-protein] synthase (n-C18_0) (EC 2.3.1.41), no gene assigned.
- H+ + NADPH + 3-Oxooctadecanoyl-[acyl-carrier protein] -> (R)-3-Hydroxyoctadecanoyl-[acyl-carrier protein] + NADP+ in the cytosol. 3-oxoacyl-[acyl-carrier-protein] reductase (n-C18_0) (EC 1.1.1.100), no gene assigned.
- (R)-3-Hydroxyoctadecanoyl-[acyl-carrier protein] -> H2O + trans-octadec-2-enoyl-[acyl-carrier protein] in the cytosol. 3-hydroxyacyl-[acyl-carrier-protein] dehydratase (n-C18_0) (EC 2.3.1.-, 4.2.1.-, 4.2.1.61), no gene assigned.
- H+ + trans-octadec-2-enoyl-[acyl-carrier protein] + NADPH -> NADP+ + Octadecanoyl-ACP (n-C18_0ACP) in the cytosol. enoyl-[acyl-carrier-protein] reductase (NADPH) (n-C18_0) (EC 1.3.1.10), no gene assigned.
- trans-Dec-2-enoyl-[acyl-carrier protein] <-> cis-dec-3-enoyl-[acyl-carrier protein] (n-C10_1) in the cytosol. trans-2-decenoyl-ACP isomerase, no gene assigned.
- H+ + Malonyl-[acyl-carrier protein] + cis-dec-3-enoyl-[acyl-carrier protein] (n-C10_1) -> CO2 + 3-oxo-cis-dodec-5-enoyl-[acyl-carrier protein] + acyl carrier protein in the cytosol. 3-oxoacyl-[acyl-carrier-protein] synthase (n-C12_1) (EC 2.3.1.41), no gene assigned.
- H+ + NADPH + 3-oxo-cis-dodec-5-enoyl-[acyl-carrier protein] -> (R)-3-hydroxy-cis-dodec-5-enoyl-[acyl-carrier protein] + NADP+ in the cytosol. 3-oxoacyl-[acyl-carrier-protein] reductase (n-C12_1) (EC 1.1.1.100), no gene assigned.
- (R)-3-hydroxy-cis-dodec-5-enoyl-[acyl-carrier protein] -> H2O + trans-3-cis-5-dodecenoyl-[acyl-carrier protein] in the cytosol. 3-hydroxyacyl-[acyl-carrier-protein] dehydratase (n-C12_1) (EC 4.2.1.61), no gene assigned.
- H+ + trans-3-cis-5-dodecenoyl-[acyl-carrier protein] + NADPH -> NADP+ + cis-dodec-5-enoyl-[acyl-carrier protein] (n-C12_1) in the cytosol. enoyl-[acyl-carrier-protein] reductase (NADPH) (n-C12_1) (EC 1.3.1.10), no gene assigned.
- H+ + Malonyl-[acyl-carrier protein] + cis-dodec-5-enoyl-[acyl-carrier protein] (n-C12_1) -> CO2 + 3-oxo-cis-myristol-7-eoyl-[acyl-carrier protein] + acyl carrier protein in the cytosol. 3-oxoacyl-[acyl-carrier-protein] synthase (n-C14_1) (EC 2.3.1.41), no gene assigned.
- H+ + NADPH + 3-oxo-cis-myristol-7-eoyl-[acyl-carrier protein] -> (R)-3-hydroxy-cis-myristol-7-eoyl-[acyl-carrier protein] + NADP+ in the cytosol. 3-oxoacyl-[acyl-carrier-protein] reductase (n-C14_1) (EC 1.1.1.100), no gene assigned.
- (R)-3-hydroxy-cis-myristol-7-eoyl-[acyl-carrier protein] -> H2O + trans-3-cis-7-myristoleoyl-[acyl-carrier protein] in the cytosol. 3-hydroxyacyl-[acyl-carrier-protein] dehydratase (n-C14_1) (EC 4.2.1.61), no gene assigned.
- H+ + trans-3-cis-7-myristoleoyl-[acyl-carrier protein] + NADPH -> NADP+ + cis-tetradec-7-enoyl-[acyl-carrier protein] (n-C14_1) in the cytosol. enoyl-[acyl-carrier-protein] reductase (NADPH) (n-C14_1) (EC 1.3.1.10), no gene assigned.
- H+ + Malonyl-[acyl-carrier protein] + cis-tetradec-7-enoyl-[acyl-carrier protein] (n-C14_1) -> CO2 + 3-oxo-cis-palm-9-eoyl-[acyl-carrier protein] + acyl carrier protein in the cytosol. 3-oxoacyl-[acyl-carrier-protein] synthase (n-C16_1) (EC 2.3.1.41), no gene assigned.
- H+ + NADPH + 3-oxo-cis-palm-9-eoyl-[acyl-carrier protein] -> (R)-3-hydroxy-cis-palm-9-eoyl-[acyl-carrier protein] + NADP+ in the cytosol. 3-oxoacyl-[acyl-carrier-protein] reductase (n-C16_1) (EC 1.1.1.100), no gene assigned.
- (R)-3-hydroxy-cis-palm-9-eoyl-[acyl-carrier protein] -> H2O + trans-3-cis-9-palmitoleoyl-[acyl-carrier protein] in the cytosol. 3-hydroxyacyl-[acyl-carrier-protein] dehydratase (n-C16_1) (EC 4.2.1.61), no gene assigned.
- H+ + trans-3-cis-9-palmitoleoyl-[acyl-carrier protein] + NADPH -> NADP+ + cis-hexadec-9-enoyl-[acyl-carrier protein] (n-C16_1) in the cytosol. enoyl-[acyl-carrier-protein] reductase (NADPH) (n-C16_1) (EC 1.3.1.10), no gene assigned.
- H+ + Malonyl-[acyl-carrier protein] + cis-hexadec-9-enoyl-[acyl-carrier protein] (n-C16_1) -> CO2 + 3-oxo-cis-vacc-11-enoyl-[acyl-carrier protein] + acyl carrier protein in the cytosol. 3-oxoacyl-[acyl-carrier-protein] synthase (n-C18_1) (EC 2.3.1.179), no gene assigned.
- H+ + NADPH + 3-oxo-cis-vacc-11-enoyl-[acyl-carrier protein] -> (R)-3-hydroxy-cis-vacc-11-enoyl-[acyl-carrier protein] + NADP+ in the cytosol. 3-oxoacyl-[acyl-carrier-protein] reductase (n-C18_1) (EC 1.1.1.100), no gene assigned.
- (R)-3-hydroxy-cis-vacc-11-enoyl-[acyl-carrier protein] -> H2O + trans-3-cis-11-vacceoyl-[acyl-carrier protein] in the cytosol. 3-hydroxyacyl-[acyl-carrier-protein] dehydratase (n-C18_1) (EC 4.2.1.61), no gene assigned.
- H+ + trans-3-cis-11-vacceoyl-[acyl-carrier protein] + NADPH -> NADP+ + cis-octadec-11-enoyl-[acyl-carrier protein] (n-C18_1) in the cytosol. enoyl-[acyl-carrier-protein] reductase (NADPH) (n-C18_1) (EC 1.3.1.10), no gene assigned.
- ATP + 2 D-Alanine <-> ADP + H+ + Phosphate + D-Alanyl-D-alanine in the cytosol. D-alanine-D-alanine ligase (reversible) (EC 6.3.2.4), no gene assigned.
- ATP + D-Alanyl-D-alanine + UDP-N-acetylmuramoyl-L-alanyl-D-gamma-glutamyl-meso-2,6-diaminopimelate -> ADP + H+ + Phosphate + UDP-N-acetylmuramoyl-L-alanyl-D-glutamyl-meso-2,6-diaminopimeloyl-D-alanyl-D-alanine in the cytosol. UDP-N-acetylmuramoyl-L-alanyl-D-glutamyl-meso-2,6-diaminopimeloyl-D-alanyl-D-alanine synthetase (EC 6.3.2.10), no gene assigned.
- Undecaprenyl phosphate + UDP-N-acetylmuramoyl-L-alanyl-D-glutamyl-meso-2,6-diaminopimeloyl-D-alanyl-D-alanine -> UMP + Undecaprenyl-diphospho-N-acetylmuramoyl-L-alanyl-D-glutamyl-meso-2,6-diaminopimeloyl-D-alanyl-D-alanine in the cytosol. phospho-N-acetylmuramoyl-pentapeptide-transferase (meso-2,6-diaminopimelate) (EC 2.7.8.13), no gene assigned.
- Undecaprenyl-diphospho-N-acetylmuramoyl-L-alanyl-D-glutamyl-meso-2,6-diaminopimeloyl-D-alanyl-D-alanine + UDP-N-acetyl-D-glucosamine -> H+ + UDP + Undecaprenyl-diphospho-N-acetylmuramoyl-(N-acetylglucosamine)-L-ala-D-glu-meso-2,6-diaminopimeloyl-D-ala-D-ala in the cytosol. UDP-N-acetylglucosamine-N-acetylmuramyl-(pentapeptide)pyrophosphoryl-undecaprenol N-acetylglucosamine transferase (EC 2.4.1.227), no gene assigned.
- H+ + GDP + D-Mannose 1-phosphate -> Phosphate + GDP-D-mannose in the cytosol. mannose-1-phosphate guanylyltransferase(GDP) (EC 2.7.7.22), no gene assigned.
- GDP-D-mannose -> H2O + GDP-4-dehydro-6-deoxy-D-mannose in the cytosol. GDP-D-mannose dehydratase (EC 4.2.1.47), no gene assigned.
- H2O + Undecaprenyl diphosphate -> H+ + Phosphate + Undecaprenyl phosphate in the cytosol. undecaprenyl-diphosphatase, no gene assigned.
- H+ + dTTP + D-Glucose 1-phosphate -> Diphosphate + dTDPglucose in the cytosol. glucose-1-phosphate thymidylyltransferase (EC 2.7.7.24), no gene assigned.
- dTDPglucose -> H2O + dTDP-4-dehydro-6-deoxy-D-glucose in the cytosol. dTDPglucose 4,6-dehydratase (EC 4.2.1.46), no gene assigned.
- dTDP-4-dehydro-6-deoxy-D-glucose -> dTDP-4-dehydro-6-deoxy-L-mannose in the cytosol. dTDP-4-dehydrorhamnose 3,5-epimerase (EC 5.1.3.13), no gene assigned.
- H+ + NADPH + dTDP-4-dehydro-6-deoxy-L-mannose -> NADP+ + dTDP-L-rhamnose in the cytosol. dTDP-4-dehydrorhamnose reductase (EC 1.1.1.133), no gene assigned.
- H2O + 1D-myo-Inositol 1-phosphate -> Phosphate + myo-Inositol in the cytosol. myo-inositol 1-phosphatase (EC 3.1.3.25), no gene assigned.
- Acetyl-CoA + D-Glucosamine 1-phosphate -> H+ + CoA + N-Acetyl-D-glucosamine 1-phosphate in the cytosol. glucosamine-1-phosphate N-acetyltransferase (EC 2.3.1.157, 2.3.1.4), no gene assigned.
- H+ + UTP + N-Acetyl-D-glucosamine 1-phosphate -> Diphosphate + UDP-N-acetyl-D-glucosamine in the cytosol. UDP-N-acetylglucosamine diphosphorylase (EC 2.7.7.23), no gene assigned.
- Phosphoenolpyruvate + UDP-N-acetyl-D-glucosamine -> Phosphate + UDP-N-acetyl-3-O-(1-carboxyvinyl)-D-glucosamine in the cytosol. UDP-N-acetylglucosamine 1-carboxyvinyltransferase (EC 2.5.1.7), no gene assigned.
- H+ + NADPH + UDP-N-acetyl-3-O-(1-carboxyvinyl)-D-glucosamine -> NADP+ + UDP-N-acetylmuramate in the cytosol. UDP-N-acetylenolpyruvoylglucosamine reductase (EC 1.3.1.98), no gene assigned.
- ATP + L-Alanine + UDP-N-acetylmuramate -> ADP + H+ + Phosphate + UDP-N-acetylmuramoyl-L-alanine in the cytosol. UDP-N-acetylmuramoyl-L-alanine synthetase (EC 6.3.2.8), no gene assigned.
- ATP + D-Glutamate + UDP-N-acetylmuramoyl-L-alanine -> ADP + H+ + Phosphate + UDP-N-acetylmuramoyl-L-alanyl-D-glutamate in the cytosol. UDP-N-acetylmuramoyl-L-alanyl-D-glutamate synthetase (EC 6.3.2.9), no gene assigned.
- ATP + meso-2,6-Diaminoheptanedioate + UDP-N-acetylmuramoyl-L-alanyl-D-glutamate -> ADP + H+ + Phosphate + UDP-N-acetylmuramoyl-L-alanyl-D-gamma-glutamyl-meso-2,6-diaminopimelate in the cytosol. UDP-N-acetylmuramoyl-L-alanyl-D-glutamyl-meso-2,6-diaminopimelate synthetase (EC 6.3.2.13), no gene assigned.